One subsystem of AGORA2 Salmonella enterica subsp enterica serovar Paratyphi A str GZ9A00052, a genome-scale metabolic model of Salmonella enterica subsp enterica serovar Paratyphi A str GZ9A00052, version 2.01: 13 reactions and 13 genes.

reaction | equation | compartment | EC | gene rule | PMID
3,4-Dihydroxy-2-butanone-4-phosphate synthase | D-ribulose 5-phosphate(2-) -> 3,4-dihydroxy-2-butanone 4-phosphate + Formate + H+ | cytosol | 4.1.99.12 | 1072569.3.3199_6.peg | -
riboflavin synthase | 4-(1-D-Ribitylamino)-5-aminouracil + 3,4-dihydroxy-2-butanone 4-phosphate -> 6,7-Dimethyl-8-(1-D-ribityl)lumazine + 2 H2O + phosphate | cytosol | 2.5.1.9 | 1072569.3.2383_8.peg | -
riboflavin synthase | 2 6,7-Dimethyl-8-(1-D-ribityl)lumazine -> 4-(1-D-Ribitylamino)-5-aminouracil + Riboflavin | cytosol | 2.5.1.9 | 1072569.3.1458_10.peg | -
Riboflavin Kinase | ATP + Riboflavin -> ADP + FMN + H+ | cytosol | 2.7.1.26 | 1072569.3.4688_17_19.peg | -
FMN Adenylyltransferase | ATP + FMN + H+ -> FAD + Diphosphate | cytosol | 2.7.7.2 | 1072569.3.4688_17_19.peg | -
diaminohydroxyphosphoribosylaminopryrimidine deaminase (25drapp) | 2,5-Diamino-6-(ribosylamino)-4-(3H)-pyrimidinone 5-phosphate + H2O + H+ -> 5-Amino-6-(5-phosphoribosylamino)uracil + Ammonium | cytosol | 3.5.4.26 | 1072569.3.2384_2_5.peg | -
5-amino-6-(5-phosphoribosylamino)uracil reductase | 5-Amino-6-(5-phosphoribosylamino)uracil + H+ + NADPH -> 5-Amino-6-(5-phosphoribitylamino)uracil + NADP+ | cytosol | 1.1.1.193 | 1072569.3.2384_2_5.peg | -
pyrimidine phosphatase | 5-Amino-6-(5-phosphoribitylamino)uracil + H2O -> 4-(1-D-Ribitylamino)-5-aminouracil + phosphate | cytosol | 3.1.3.- | - | -
Ferroxidase | 4 Fe2+ + 4 H+ + O2 -> 4 Fe3+ + 2 H2O | cytosol | 1.16.3.1 | GZSPA_RS15390 | -
GTP cyclohydrolase II | GTP + 3 H2O -> 2,5-Diamino-6-hydroxy-4-(5-phosphoribosylamino)-pyrimidine + Formate + 2 H+ + Diphosphate | cytosol | 3.5.4.25 | 1072569.3.1169.peg | -
diaminohydroxyphosphoribosylaminopyrimidine deaminase | 2,5-Diamino-6-hydroxy-4-(5-phosphoribosylamino)-pyrimidine + H2O + H+ -> 5-Amino-6-(5-phosphoribosylamino)uracil + Ammonium | cytosol | 3.5.4.26 | GZSPA_RS17140 and GZSPA_RS17140 | -
GTP diphosphokinase | ATP + GTP -> AMP + Guanosine 3-diphosphate 5-triphosphate + H+ | cytosol | 2.7.6.5 | GZSPA_RS19525 or GZSPA_RS23090 | -
5-Nucleotidase (dTMP) | H2O + NMN -> phosphate + N-Ribosylnicotinamide | cytosol | 3.1.3.35, 3.1.3.5, 3.1.3.89 | (GZSPA_RS26995 or GZSPA_RS16755) or GZSPA_RS25320 | -

Subsystem: Vitamin B2 metabolism